AGORA2 Escherichia coli MP021017 9: Lipopolysaccharide biosynthesis
Organism: Escherichia coli MP021017 9
30 reactions and 30 genes.

1. 3-deoxy-D-manno-octulosonic-acid 8-phosphate synthease, reversible, EC 2.5.1.55
   D-Arabinose 5-phosphate + H2O + Phosphoenolpyruvate ⇌ 3-Deoxy-D-manno-octulosonate 8-phosphate + phosphate  (cytosol)
   Genes: ECMP0210179_RS06410
   MetaNetX MNXR3176

2. 3-deoxy-manno-octulosonate-8-phosphatase, EC 3.1.3.45
   H2O + 3-Deoxy-D-manno-octulosonate 8-phosphate → 3-Deoxy-D-manno-2-octulosonate + phosphate  (cytosol)
   Genes: ECMP0210179_RS18160
   MetaNetX MNXR3175

3. 3-deoxy-manno-octulosonate cytidylyltransferase, EC 2.7.7.38
   CTP + 3-Deoxy-D-manno-2-octulosonate → CMP-3-deoxy-D-manno-octulosonate + Diphosphate  (cytosol)
   Genes: (ECMP0210179_RS04725 or WP_001408862.1) or (ECMP0210179_RS01395 or WP_000922446.1)
   MetaNetX MNXR69298

4. 3-deoxy-D-manno-octulosonic acid transferase, EC 2.4.99.13
   CMP-3-deoxy-D-manno-octulosonate + KDO-lipid IV(A) ⇌ CMP + H+ + KDO(2)-lipid IV(A)  (cytosol)
   MetaNetX MNXR3620

5. Endotoxin Synthesis (lauroyl transferase), EC 2.3.1.-
   Dodecanoyl-ACP (n-C12:0ACP) + KDO(2)-lipid IV(A) → acyl carrier protein + KDO(2)-lipid IV(A) with laurate  (cytosol)
   Genes: ECMP0210179_RS13120 or ECMP0210179_RS10295 or WP_001409016.1 or ECMP0210179_RS05480
   MetaNetX MNXR37169

6. Endotoxin Synthesis (myristoyl transferase), EC 2.3.1.-
   KDO(2)-lipid IV(A) with laurate + Myristoyl-ACP (n-C14:0ACP) → acyl carrier protein + KDO(2)-lipid (A)  (cytosol)
   MetaNetX MNXR26675

7. heptosyltransferase I (LPS core synthesis), EC 2.4.1.-
   ADP-L-glycero-D-manno-heptose + KDO(2)-lipid (A) → ADP + H+ + heptosyl-kdo2-lipidA  (cytosol)
   Genes: ECMP0210179_RS20370
   MetaNetX MNXR2941

8. heptosyltransferase II (LPS core synthesis), EC 2.4.1.-
   ADP-L-glycero-D-manno-heptose + heptosyl-kdo2-lipidA → ADP + H+ + heptosyl-heptosyl-kdo2-lipidA  (cytosol)
   Genes: ECMP0210179_RS20365
   MetaNetX MNXR2942

9. LPS heptose kinase I (LPS core synthesis), EC 2.7.1.166
   ATP + heptosyl-heptosyl-kdo2-lipidA → ADP + H+ + phospho-heptosyl-heptosyl-kdo2-lipidA  (cytosol)
   Genes: ECMP0210179_RS20405
   MetaNetX MNXR69227

10. heptosyltransferase III (LPS core synthesis), EC 2.4.1.-
   ADP-L-glycero-D-manno-heptose + phospho-heptosyl-heptosyl-kdo2-lipidA → ADP + H+ + heptosyl-phospho-heptosyl-heptosyl-kdo2-lipidA  (cytosol)
   Genes: ECMP0210179_RS20415
   MetaNetX MNXR83108

11. LPS heptose kinase II (LPS core synthesis), EC 2.7.1.167
   ATP + heptosyl-phospho-heptosyl-heptosyl-kdo2-lipidA → ADP + H+ + phospho-heptosyl-phospho-heptosyl-heptosyl-kdo2-lipidA  (cytosol)
   Genes: ECMP0210179_RS20390
   MetaNetX MNXR69228

12. 3-deoxy-D-manno-octulosonic acid transferase III (LPS core biosynthesis), EC 2.4.99.12
   CMP-3-deoxy-D-manno-octulosonate + phospho-heptosyl-phospho-heptosyl-heptosyl-kdo2-lipidA → CMP + H+ + kdo-phospho-heptosyl-phospho-heptosyl-heptosyl-kdo2-lipidA  (cytosol)
   MetaNetX MNXR69478

13. rhamnosyltransferase I (LPS core biosynthesis), EC 2.4.1.-
   dTDP-L-rhamnose + kdo-phospho-heptosyl-phospho-heptosyl-heptosyl-kdo2-lipidA → dTDP + H+ + inner core oligosaccharide lipid A (E coli)  (cytosol)
   MetaNetX MNXR94267

14. glucosyltransferase I (LPS core synthesis), EC 2.4.1.-
   inner core oligosaccharide lipid A (E coli) + UDPglucose → glucosyl-inner core oligosaccharide lipid A + H+ + UDP  (cytosol)
   Genes: ECMP0210179_RS20410
   MetaNetX MNXR94192

15. galactosyltransferase I (LPS core synthesis), EC 2.4.1.-
   glucosyl-inner core oligosaccharide lipid A + UDPglucose → galactosyl-glucosyl-inner core oligosaccharide lipid A + H+ + UDP  (cytosol)
   MetaNetX MNXR69104

16. glucosyltransferase II (LPS core synthesis), EC 2.4.1.-
   galactosyl-glucosyl-inner core oligosaccharide lipid A + UDPglucose → glucosyl-galactosyl-glucosyl-inner core oligosaccharide lipid A + H+ + UDP  (cytosol)
   MetaNetX MNXR69158

17. glucosyltransferase III (LPS core synthesis), EC 2.4.1.-
   glucosyl-galactosyl-glucosyl-inner core oligosaccharide lipid A + UDPglucose → glucosyl-glucosyl-galactosyl-glucosyl-inner core oligosaccharide lipid A + H+ + UDP  (cytosol)
   Genes: ECMP0210179_RS20385
   MetaNetX MNXR69159

18. heptosyltransferase IV (LPS core synthesis), EC 2.4.1.56
   ADP-L-glycero-D-manno-heptose + glucosyl-glucosyl-galactosyl-glucosyl-inner core oligosaccharide lipid A → ADP + core oligosaccharide lipid A + H+  (cytosol)
   MetaNetX MNXR83109

19. 3-deoxy-D-manno-octulosonic acid transferase, EC 2.4.99.12
   CMP-3-deoxy-D-manno-octulosonate + 2,3,23-Tetrakis(beta-hydroxymyristoyl)-D-glucosaminyl-1,6-beta-D-glucosamine 1,4-bisphosphate → CMP + H+ + KDO-lipid IV(A)  (cytosol)
   MetaNetX MNXR3619

20. sedoheptulose 7-phosphate isomerase (reversible), EC 5.3.1.-
   Sedoheptulose 7-phosphate ⇌ D-Glycero-D-manno-heptose 7-phosphate  (cytosol)
   MetaNetX MNXR19002

21. D-glycero-D-manno-heptose 7-phosphate kinase, EC 2.7.1.167, 2.7.7.70
   ATP + D-Glycero-D-manno-heptose 7-phosphate → ADP + D-Glycero-D-manno-heptose 1,7-bisphosphate + H+  (cytosol)
   MetaNetX MNXR58824

22. D-glycero-D-manno-heptose 1,7-bisphosphate phosphatase, EC 3.1.3.82, 3.1.3.83
   D-Glycero-D-manno-heptose 1,7-bisphosphate + H2O → D-Glycero-D-manno-heptose 1-phosphate + phosphate  (cytosol)
   Genes: ECMP0210179_RS01525 or WP_001301338.1
   MetaNetX MNXR2786

23. D-glycero-D-manno-hepose 1-phosphate adenyltransferase, EC 2.7.1.167, 2.7.7.70
   ATP + D-Glycero-D-manno-heptose 1-phosphate + H+ → ADP-D-glycero-D-manno-heptose + Diphosphate  (cytosol)
   MetaNetX MNXR74523

24. ADP-D-glycero-D-manno-heptose epimerase, EC 5.1.3.20
   ADP-D-glycero-D-manno-heptose → ADP-L-glycero-D-manno-heptose  (cytosol)
   Genes: ECMP0210179_RS20360 or WP_001685892.1
   MetaNetX MNXR74422

25. dTDP-4-dehydrorhamnose reductase, reversible, EC 1.1.1.133
   dTDP-4-dehydro-6-deoxy-L-mannose(2-) + H+ + NADPH ⇌ dTDP-L-rhamnose + NADP+  (cytosol)
   MetaNetX MNXR69950

26. UDP-3-O-acetylglucosamine deacetylase, EC 3.5.1.108
   H2O + UDP-3-O-(3-hydroxytetradecanoyl)-N-acetylglucosamine → Acetate + UDP-3-O-(3-hydroxytetradecanoyl)-D-glucosamine  (cytosol)
   Genes: ECMP0210179_RS01000 or WP_000595482.1
   MetaNetX MNXR56025

27. UDP-3-O-(3-hydroxymyristoyl)glucosamine acyltransferase, EC 2.3.1.191
   (R)-3-Hydroxytetradecanoyl-[acyl-carrier protein] + UDP-3-O-(3-hydroxytetradecanoyl)-D-glucosamine → acyl carrier protein + H+ + UDP-2,3-bis(3-hydroxytetradecanoyl)glucosamine  (cytosol)
   Genes: ECMP0210179_RS01415
   MetaNetX MNXR38093

28. Lipid A disaccaride synthase, EC 2.4.1.182
   2,3-Bis(3-hydroxytetradecanoyl)-beta-D-glucosaminyl 1-phosphate + UDP-2,3-bis(3-hydroxytetradecanoyl)glucosamine → H+ + Lipid A Disaccharide + UDP  (cytosol)
   Genes: ECMP0210179_RS01430 or WP_000139667.1
   MetaNetX MNXR55674

29. Tetraacyldisaccharide 4kinase, EC 2.7.1.130
   ATP + Lipid A Disaccharide → ADP + H+ + 2,3,23-Tetrakis(beta-hydroxymyristoyl)-D-glucosaminyl-1,6-beta-D-glucosamine 1,4-bisphosphate  (cytosol)
   Genes: WP_001684780.1 or ECMP0210179_RS04710
   MetaNetX MNXR5010

30. UDP-sugar hydrolase, EC 3.6.1.45
   H2O + UDP-2,3-bis(3-hydroxytetradecanoyl)glucosamine → 2 H+ + 2,3-Bis(3-hydroxytetradecanoyl)-beta-D-glucosaminyl 1-phosphate + UMP  (cytosol)
   Genes: ECMP0210179_RS02850 or WP_001460577.1
   MetaNetX MNXR5314

Genes: ECMP0210179_RS20360, WP_001685892.1, ECMP0210179_RS13120, ECMP0210179_RS10295, WP_001409016.1, ECMP0210179_RS05480, ECMP0210179_RS20410, ECMP0210179_RS20385, ECMP0210179_RS01525, WP_001301338.1, ECMP0210179_RS20405, ECMP0210179_RS20390, ECMP0210179_RS20370, ECMP0210179_RS20365, ECMP0210179_RS20415, ECMP0210179_RS04725, WP_001408862.1, ECMP0210179_RS01395, WP_000922446.1, ECMP0210179_RS18160, ECMP0210179_RS06410, ECMP0210179_RS01430, WP_000139667.1, WP_001684780.1, ECMP0210179_RS04710, ECMP0210179_RS01415, ECMP0210179_RS01000, WP_000595482.1, ECMP0210179_RS02850, WP_001460577.1